EMBL GEMs Desulfomicrobium orale DSM 12838: Membrane Metabolism
Organism: Desulfomicrobium orale DSM 12838
3 reactions and 1 gene.
The model file names no subsystems; reactions are grouped by the subsystem or pathway that their identifiers have in BiGG, VMH, KEGG or MetaCyc, so a group may be only a fragment of its pathway.

reaction | equation | compartment | EC | gene rule | PMID
FACOALPREPH | ATP + CoA + Phthiocerol precursor -> AMP + Diphosphate + Phthiocerol precursor bound coenzyme A | cytosol | - | - | -
PREPTTA | Acyl carrier protein + Phthiocerol precursor bound coenzyme A <-> CoA + Phthiocerol precursor bound ACP | cytosol | - | - | -
PREPHACPH | H2O + Phthiocerol precursor bound ACP -> Acyl carrier protein + H+ + Phthiocerol precursor | cytosol | - | WP_066602530.1 | -